KBase model GCF_000021945.1: Alanine, aspartate and glutamate metabolism
Organism: Chloroflexus aggregans DSM 9485
14 reactions and 18 genes.
The model file names no subsystems; reactions are grouped by the subsystem or pathway that their identifiers have in BiGG, VMH, KEGG or MetaCyc, so a group may be only a fragment of its pathway.

1. (S)-1-pyrroline-5-carboxylate:NAD+ oxidoreductase, EC 1.5.1.12
   2 H2O + NAD + 1-Pyrroline-5-carboxylate <=> NADH + L-Glutamate + H+  (cytosol)
   Genes: CAGG_RS16580

2. L-glutamine:D-fructose-6-phosphate isomerase (deaminating), EC 2.6.1.16
   L-Glutamine + D-fructose-6-phosphate <=> L-Glutamate + D-Glucosamine phosphate  (cytosol)
   Genes: CAGG_RS16110

3. L-Glutamate:NAD+ oxidoreductase (deaminating), EC 1.4.1.2, 1.4.1.3, 1.4.1.4
   H2O + NAD + L-Glutamate <=> NADH + NH3 + 2-Oxoglutarate + H+  (cytosol)
   Genes: CAGG_RS06895 and CAGG_RS13420

4. 4-Aminobutanoate:2-oxoglutarate aminotransferase, EC 2.6.1.19
   2-Oxoglutarate + GABA <=> L-Glutamate + 4-Oxobutanoate  (cytosol)
   Genes: CAGG_RS02765

5. L-Glutamate:ammonia ligase (ADP-forming), EC 6.3.1.2
   ATP + NH3 + L-Glutamate => ADP + Phosphate + L-Glutamine + H+  (cytosol)
   Genes: CAGG_RS08890 and CAGG_RS13245 and CAGG_RS02050

6. L-aspartate:L-glutamine amido-ligase (AMP-forming), EC 6.3.5.4
   H2O + ATP + L-Aspartate + L-Glutamine => PPi + AMP + L-Glutamate + 2 H+ + L-Asparagine  (cytosol)
   Genes: CAGG_RS09730 and CAGG_RS17050

7. L-Glutamate:NADP+ oxidoreductase (deaminating), EC 1.4.1.3, 1.4.1.4
   H2O + NADP + L-Glutamate <=> NADPH + NH3 + 2-Oxoglutarate + H+  (cytosol)
   Genes: CAGG_RS06895 and CAGG_RS13420

8. L-Aspartate:2-oxoglutarate aminotransferase, EC 2.6.1.1
   2-Oxoglutarate + L-Aspartate <=> L-Glutamate + Oxaloacetate  (cytosol)
   Genes: CAGG_RS12755 and CAGG_RS15140 and CAGG_RS06925

9. L-Glutamate:NADP+ oxidoreductase (transaminating), EC 1.4.1.13
   NADP + 2 L-Glutamate <=> NADPH + 2-Oxoglutarate + L-Glutamine + H+  (cytosol)
   Genes: CAGG_RS00730

10. L-Glutamine amidohydrolase, EC 3.5.1.2, 3.5.1.38, 6.3.5.4
   H2O + L-Glutamine => NH3 + L-Glutamate  (cytosol)
   Genes: CAGG_RS12605

11. L-Asparagine amidohydrolase, EC 3.5.1.1, 3.5.1.38
   H2O + L-Asparagine => NH3 + L-Aspartate  (cytosol)
   Genes: CAGG_RS00825

12. L-Citrulline:L-aspartate ligase (AMP-forming), EC 6.3.4.5
   ATP + L-Aspartate + Citrulline <=> PPi + AMP + 2 H+ + L-Argininosuccinate  (cytosol)
   Genes: CAGG_RS02010

13. 2-(Nomega-L-arginino)succinate arginine-lyase (fumarate-forming), EC 4.3.2.1
   L-Argininosuccinate <=> L-Arginine + Fumarate  (cytosol)
   Genes: CAGG_RS01290

14. L-Alanine:NAD+ oxidoreductase (deaminating), EC 1.4.1.1
   NADH + NH3 + Pyruvate + H+ => H2O + NAD + L-Alanine  (cytosol)